One subsystem of 1496.17442.PATRIC.KEGGprot.bhi (csbl/cdifficile_diet_interactions), a genome-scale metabolic model of an organism or community that the file does not name: 6 reactions and 3 genes.
The model file names no subsystems; reactions are grouped by the subsystem or pathway that their identifiers have in BiGG, VMH, KEGG or MetaCyc, so a group may be only a fragment of its pathway.
Identifiers like psyt:DSAG12_01122 are KEGG genes, often of other species, which seem to stand in for this genome's matching genes.

1. Isovaleryl-Coa Dehydrogenase, EC 1.3.8.4, 1.3.99.10, 1.3.99.3
   Isovaleryl-CoA + FAD <=> Dimethylacryloyl-CoA + FADH2  (cytosol)
   Genes: psyt:DSAG12_01122

2. (S)-Methylmalonate semialdehyde:NAD+ oxidoreductase, EC 1.2.1.3
   3-Oxo-2-methylpropanoate + H2O + NAD <=> Methylmalonate + NADH + 2 H+  (cytosol)
   Genes: cdc:CD196_2070

3. 3-methyl-2-oxobutanoate dehydrogenase, 4-Methyl-2-oxopentanoate transforming, EC 1.2.4.4
   4MOP + TPP + H+ <=> 3-Methyl-1-hydroxybutyl-TPP + CO2  (cytosol)
   Genes: vbs:EGM51_15505

4. 3-methyl-2-oxobutanoate dehydrogenase, 3-Methyl-2-oxopentanoate transforming, EC 1.2.4.4
   3MOP + TPP + H+ <=> 2-Methyl-1-hydroxybutyl-TPP + CO2  (cytosol)
   Genes: vbs:EGM51_15505

5. 3-methyl-2-oxobutanoate dehydrogenase, 2-Methyl-1-hydroxypropyl-ThPP transforming, EC 1.2.4.4
   2-Methyl-1-hydroxypropyl-TPP + Lipoamide <=> TPP + S-(2-Methylpropionyl)-dihydrolipoamide  (cytosol)
   Genes: vbs:EGM51_15505

6. 3-methyl-2-oxobutanoate dehydrogenase, EC 1.2.4.4
   TPP + H+ + 3-Methyl-2-oxobutanoate <=> CO2 + 2-Methyl-1-hydroxypropyl-TPP  (cytosol)
   Genes: vbs:EGM51_15505

Subsystem: Valine, leucine and isoleucine degradation